Path2Models BMID000000141705: Zeatin biosynthesis
Organism: Shewanella baltica (strain OS185)
1 reaction and 1 gene.
The model assigns no subsystems; reactions are grouped by the KEGG pathway of their KEGG reaction, so a group may be only a fragment of its pathway. Arrows are two-way because the pipeline did not curate directions.

1. delta2-isopentenyl-diphosphate:tRNA isopentenyltransferase (MNXR59223_i), EC 2.5.1.75, 2.5.1.8
   Dimethylallyl diphosphate + polynucleotide <=> diphosphate(3-) + tRNA containing 6-isopentenyladenosine  (intracellular)
   Genes: Shew185_3768